3-methylbutanol biosynthesis (engineered) in an organism or community that the file does not name
Subsystem of Cecum.out.p_ctg.gfa.seq.fa.len.circular.fa.009 (ParkinsonLab/ChickenGIT_modeling), a genome-scale metabolic model of an organism or community that the file does not name. It holds 17 reactions and 2 genes.

1. Ethanol:NAD+ oxidoreductase (rxn00543_c0), EC 1.1.1.1
   NAD + Ethanol ⇌ H+ + NADH + Acetaldehyde  (cytosol)
   Genes: Cecum_out_p_ctg_gfa_seq_fa_len_circular__1164390_1166792

2. Glycerol:NAD+ oxidoreductase (rxn00763_c0), EC 1.1.1.1
   NAD + Glycerol ⇌ H+ + NADH + D-Glyceraldehyde  (cytosol)
   Genes: Cecum_out_p_ctg_gfa_seq_fa_len_circular__1164390_1166792

3. Retinol:NAD+ oxidoreductase (rxn01530_c0), EC 1.1.1.1
   NAD + Retinol ⇌ H+ + NADH + Retinal  (cytosol)
   Genes: Cecum_out_p_ctg_gfa_seq_fa_len_circular__1164390_1166792

4. Propane-1,3-diol:NAD+ 1-oxidoreductase (rxn01710_c0), EC 1.1.1.1
   H+ + NADH + Propanal ⇌ NAD + Optal  (cytosol)
   Genes: Cecum_out_p_ctg_gfa_seq_fa_len_circular__1164390_1166792 or Cecum_out_p_ctg_gfa_seq_fa_len_circular__183885_182737

5. Phenylethylalcohol:NAD+ oxidoreductase (rxn01902_c0), EC 1.1.1.1
   NAD + 2-phenylethanol ⇌ H+ + NADH + alpha-Tolualdehyde  (cytosol)
   Genes: Cecum_out_p_ctg_gfa_seq_fa_len_circular__1164390_1166792

6. 4-Hydroxyphenylethanol:NAD+ oxidoreductase (rxn02996_c0), EC 1.1.1.1
   NAD + Tyrosol ⇌ H+ + NADH + 4-Hydroxyphenylacetaldehyde  (cytosol)
   Genes: Cecum_out_p_ctg_gfa_seq_fa_len_circular__1164390_1166792

7. rxn03282 (rxn03282_c0), EC 1.1.1.1
   NAD + 5beta-Cholestane-3alpha,7alpha,26-triol ⇌ H+ + NADH + 3alpha,7alpha-Dihydroxy-5beta-cholestan-26-al  (cytosol)
   Genes: Cecum_out_p_ctg_gfa_seq_fa_len_circular__1164390_1166792

8. 3,4-Dihydroxyphenylethyleneglycol:NAD+ oxidoreductase (rxn03333_c0), EC 1.1.1.1
   NAD + 3,4-Dihydroxyphenylethyleneglycol ⇌ H+ + NADH + 3,4-Dihydroxymandelaldehyde  (cytosol)
   Genes: Cecum_out_p_ctg_gfa_seq_fa_len_circular__1164390_1166792

9. 3-Methylbutanol:NAD(P) oxidoreductase (rxn03955_c0), EC 1.1.1.1
   NAD + Isoamyl alcohol ⇌ H+ + NADH + 3-Methylbutanal  (cytosol)
   Genes: Cecum_out_p_ctg_gfa_seq_fa_len_circular__1164390_1166792

10. 1-hydroxymethylnaphthalene:NAD+ oxidoreductase (rxn04726_c0), EC 1.1.1.1
   NAD + 1-Naphthalenemethanol ⇌ H+ + NADH + 1-Naphthaldehyde  (cytosol)
   Genes: Cecum_out_p_ctg_gfa_seq_fa_len_circular__1164390_1166792

11. (2-naphthyl)methanol:NAD+ oxidoreductase (rxn04736_c0), EC 1.1.1.1
   NAD + (2-Naphthyl)methanol ⇌ H+ + NADH + 2-Naphthaldehyde  (cytosol)
   Genes: Cecum_out_p_ctg_gfa_seq_fa_len_circular__1164390_1166792

12. Trichloroethanol:NAD+ oxidoreductase (rxn04908_c0), EC 1.1.1.1
   H+ + NADH + Chloral hydrate → H2O + NAD + Trichloroethanol  (cytosol)
   Genes: Cecum_out_p_ctg_gfa_seq_fa_len_circular__1164390_1166792

13. alcophosphamide:NAD+ oxidoreductase (rxn11809_c0), EC 1.1.1.1
   H+ + NADH + Aldophosphamide ⇌ NAD + Alcophosphamide  (cytosol)
   Genes: Cecum_out_p_ctg_gfa_seq_fa_len_circular__1164390_1166792

14. 2-phenyl-1,3-propanediol monocarbamate:NAD+ oxidoreductase (rxn11834_c0), EC 1.1.1.1
   NAD + 2-Phenyl-1,3-propanediol monocarbamate ⇌ H+ + NADH + 3-Carbamoyl-2-phenylpropionaldehyde  (cytosol)
   Genes: Cecum_out_p_ctg_gfa_seq_fa_len_circular__1164390_1166792

15. 4-hydroxy-5-phenyltetrahydro-1,3-oxazin-2-one:NAD+ oxidoreductase (rxn11838_c0), EC 1.1.1.1
   NAD + 4-Hydroxy-5-phenyltetrahydro-1,3-oxazin-2-one ⇌ H+ + NADH + 5-Phenyl-1,3-oxazinane-2,4-dione  (cytosol)
   Genes: Cecum_out_p_ctg_gfa_seq_fa_len_circular__1164390_1166792

16. trans-3-Chloro-2-propene-1-ol:NAD+ oxidoreductase (rxn14054_c0), EC 1.1.1.1
   NAD + trans-3-Chloro-2-propene-1-ol ⇌ H+ + NADH + 3-Chloroallyl aldehyde  (cytosol)
   Genes: Cecum_out_p_ctg_gfa_seq_fa_len_circular__1164390_1166792

17. cis-3-Chloro-2-propene-1-ol:NAD+ oxidoreductase (rxn14089_c0), EC 1.1.1.1
   NAD + cis-3-Chloro-2-propene-1-ol ⇌ H+ + NADH + cis-3-Chloroallyl aldehyde  (cytosol)
   Genes: Cecum_out_p_ctg_gfa_seq_fa_len_circular__1164390_1166792